# Ubiquinone and other terpenoid-quinone biosynthesis - Streptomyces sp. MOE7
KEGG pathway stro00130
Organism: Streptomyces sp. MOE7 (Prokaryotes > Bacteria > Actinomycetota > Streptomyces)
Genes are placed on KEGG's reference pathway by orthology. The organism may not use every step.
Class: Metabolism > Metabolism of cofactors and vitamins

Ubiquinone (UQ), also called coenzyme Q, and plastoquinone (PQ) are electron carriers in oxidative phosphorylation and photosynthesis, respectively. The quinoid nucleus of ubiquinone is derived from the shikimate pathway; 4-hydroxybenzoate is directly formed from chorismate in bacteria, while it can be formed from either chorismate or tyrosine in yeast. The following biosynthesis of terpenoid moiety involves reactions of prenylation, decarboxylation, and three hydroxylations alternating with three methylations. The order of these reactions are somewhat different between bacteria and yeast. Phylloquinone (vitamin K1), menaquinone (vitamin K2), and tocopherol (vitamin E) are fat-soluble vitamins. Phylloquinone is a compound present in all photosynthetic plants serving as a cofactor for photosystem I-mediated electron transport. Menaquinone is an obligatory component of the electron-transfer pathway in bacteria.

Menaquinone biosynthesis, futalosine pathway (module M00930, complete in this genome):
1. Chorismate => 3-[(1-Carboxyvinyl)oxy]benzoate. Chorismate <=> 3-[(1-Carboxyvinyl)oxy]benzoate + H2O (R10666, EC 4.2.1.151). Catalysed by chorismate dehydratase: STRMOE7_18085.
2. 3-[(1-Carboxyvinyl)oxy]benzoate => 6-Amino-6-deoxyfutalosine. S-Adenosyl-L-methionine + 3-[(1-Carboxyvinyl)oxy]benzoate + H2O <=> 6-Amino-6-deoxyfutalosine + L-Methionine + HCO3- (R10667, EC 2.5.1.120). Catalysed by aminodeoxyfutalosine synthase: STRMOE7_18175.
3. 6-Amino-6-deoxyfutalosine => Futalosine. 6-Amino-6-deoxyfutalosine + H2O <=> Futalosine + Ammonia (R10695, EC 3.5.4.40). Catalysed by aminodeoxyfutalosine deaminase: STRMOE7_27670.
4. Futalosine => Dehypoxanthine futalosine. Futalosine + H2O <=> Dehypoxanthine futalosine + Hypoxanthine (R08587, EC 3.2.2.26). Catalysed by futalosine hydrolase: STRMOE7_23260.
5. Dehypoxanthine futalosine => Cyclic dehypoxanthine futalosine. Dehypoxanthine futalosine + S-Adenosyl-L-methionine <=> Cyclic dehypoxanthine futalosine + 5'-Deoxyadenosine + L-Methionine (R08588, EC 1.21.98.1). Catalysed by cyclic dehypoxanthinyl futalosine synthase: STRMOE7_18070.
6. Cyclic dehypoxanthine futalosine => 1,4-Dihydroxy-6-naphthoate. Cyclic dehypoxanthine futalosine <=> 1,4-Dihydroxy-6-naphthoate + Glycerone (R08589, EC 4.1.99.29). Catalysed by 5,8-dihydroxy-2-naphthoate synthase: STRMOE7_23255.

Ubiquinone biosynthesis, prokaryotes, chorismate (+ polyprenyl-PP) => ubiquinol (module M00117, partly present):
1. Chorismate <=> 4-Hydroxybenzoate. Reaction R01302. No gene is listed for this step.
2. 4-Hydroxybenzoate + all-trans-Polyprenyl diphosphate => 4-Hydroxy-3-polyprenylbenzoate. all-trans-Polyprenyl diphosphate + 4-Hydroxybenzoate <=> 4-Hydroxy-3-polyprenylbenzoate + Diphosphate (R05000, EC 2.5.1.39). Catalysed by 4-hydroxybenzoate polyprenyltransferase: ubiA (STRMOE7_18195).
3. 4-Hydroxy-3-polyprenylbenzoate => 2-Polyprenylphenol. 2-Polyprenylphenol + CO2 <=> 4-Hydroxy-3-polyprenylbenzoate (R04985, EC 4.1.1.98). Catalysed by 4-hydroxy-3-polyprenylbenzoate decarboxylase: STRMOE7_18200; flavin prenyltransferase: STRMOE7_18185.
4. 2-Polyprenylphenol => 2-Polyprenyl-6-hydroxyphenol. Reaction R08768. No gene is listed for this step.
5. 2-Polyprenyl-6-hydroxyphenol => 2-Polyprenyl-6-methoxyphenol. 2-Polyprenyl-6-hydroxyphenol + S-Adenosyl-L-methionine <=> 2-Polyprenyl-6-methoxyphenol + S-Adenosyl-L-homocysteine (R08769, EC 2.1.1.222). Catalysed by 2-polyprenyl-6-hydroxyphenyl methylase / 3-demethylubiquinone-9 3-methyltransferase: STRMOE7_05695.
6. 2-Polyprenyl-6-methoxyphenol => 2-Methoxy-6-all-trans-polyprenyl-1,4-benzoquinol. Reaction R12658. No gene is listed for this step.
7. 2-Methoxy-6-all-trans-polyprenyl-1,4-benzoquinol => 5-Methoxy-2-methyl-3-(all-trans-polyprenyl)benzene-1,4-diol. S-Adenosyl-L-methionine + 2-Methoxy-6-all-trans-polyprenyl-1,4-benzoquinol <=> S-Adenosyl-L-homocysteine + 5-Methoxy-2-methyl-3-(all-trans-polyprenyl)benzene-1,4-diol (R09737, EC 2.1.1.201). Catalysed by demethylmenaquinone methyltransferase / 2-methoxy-6-polyprenyl-1,4-benzoquinol methylase: STRMOE7_18060.
8. 5-Methoxy-2-methyl-3-(all-trans-polyprenyl)benzene-1,4-diol => 3-Demethylubiquinol. Reaction R12067. No gene is listed for this step.
9. 3-Demethylubiquinol => Ubiquinol. S-Adenosyl-L-methionine + 3-Demethylubiquinol <=> S-Adenosyl-L-homocysteine + Ubiquinol (R12657, EC 2.1.1.64). Catalysed by 2-polyprenyl-6-hydroxyphenyl methylase / 3-demethylubiquinone-9 3-methyltransferase: STRMOE7_05695.

Further reactions:
(1R,6R)-6-Hydroxy-2-succinylcyclohexa-2,4-diene-1-carboxylate => 2-Succinylbenzoate. 2-Succinylbenzoate + H2O <=> (1R,6R)-6-Hydroxy-2-succinylcyclohexa-2,4-diene-1-carboxylate (R04031, EC 4.2.1.113). Catalysed by o-succinylbenzoate synthase: STRMOE7_02830.
Demethylmenaquinol => Menaquinol. Demethylmenaquinol + S-Adenosyl-L-methionine <=> Menaquinol + S-Adenosyl-L-homocysteine (R09736, EC 2.1.1.163). Catalysed by demethylmenaquinone methyltransferase / 2-methoxy-6-polyprenyl-1,4-benzoquinol methylase: STRMOE7_18060.
Phylloquinone => Phylloquinol. Phylloquinone + NADH + H+ <=> Phylloquinol + NAD+ (R03816, EC 1.6.5.2). Catalysed by NAD(P)H dehydrogenase (quinone): STRMOE7_20655; NAD(P)H dehydrogenase (quinone): STRMOE7_21900, STRMOE7_27400; NAD(P)H dehydrogenase (quinone): STRMOE7_04180, STRMOE7_17905.
Menaquinone => Menaquinol. Menaquinone + H+ + NADH <=> Menaquinol + NAD+ (R02964, EC 1.6.5.2). Catalysed by NAD(P)H dehydrogenase (quinone): STRMOE7_20655; NAD(P)H dehydrogenase (quinone): STRMOE7_21900, STRMOE7_27400; NAD(P)H dehydrogenase (quinone): STRMOE7_04180, STRMOE7_17905.
3-(4-Hydroxyphenyl)pyruvate => Homogentisate. 3-(4-Hydroxyphenyl)pyruvate + Oxygen <=> Homogentisate + CO2 (R02521, EC 1.13.11.27). Catalysed by 4-hydroxyphenylpyruvate dioxygenase: STRMOE7_15200.
2-Polyprenyl-6-methoxy-1,4-benzoquinone + S-Adenosyl-L-methionine <=> 2-Polyprenyl-3-methyl-6-methoxy-1,4-benzoquinone + S-Adenosyl-L-homocysteine (R08774). Catalysed by demethylmenaquinone methyltransferase / 2-methoxy-6-polyprenyl-1,4-benzoquinol methylase: STRMOE7_18060.

Compounds on the reference map, across all species:
L-Tyrosine; 4-Hydroxybenzoate; p-Coumaroyl-CoA; Chorismate; Geranyl diphosphate; Geranylgeranyl diphosphate; Ubiquinol; trans-Cinnamate; Homogentisate; 4-Coumarate; Menaquinone; Isochorismate; 3-(4-Hydroxyphenyl)pyruvate; Phylloquinone; alpha-Tocopherol; gamma-Tocopherol; 2-Succinylbenzoate; 4-Hydroxybenzoyl-CoA; 2-Succinylbenzoyl-CoA; Phylloquinol; 1,4-Dihydroxy-2-naphthoate; (R)-3-(4-Hydroxyphenyl)lactate; 4-(beta-D-Glucosyloxy)benzoate; all-trans-Nonaprenyl diphosphate; Phytyl diphosphate; 2-Polyprenylphenol; (1R,6R)-6-Hydroxy-2-succinylcyclohexa-2,4-diene-1-carboxylate; Menaquinol; all-trans-Polyprenyl diphosphate; 4-Hydroxy-3-polyprenylbenzoate; Vitamin K1 epoxide; Spirodilactone; Geranylhydroquinone; 2-Phytyl-1,4-naphthoquinone; delta-Tocopherol; beta-Tocopherol; alpha-Tocotrienol; beta-Tocotrienol; gamma-Tocotrienol; delta-Tocotrienol; 1,4-Dihydroxy-2-naphthoyl-CoA; 2-Methyl-6-phytylquinol; 2,3-Dimethyl-5-phytylquinol; 2-Succinyl-5-enolpyruvyl-6-hydroxy-3-cyclohexene-1-carboxylate; Plastoquinol-9; Futalosine; Dehypoxanthine futalosine; Cyclic dehypoxanthine futalosine; 1,4-Dihydroxy-6-naphthoate; Shikonin; 2-Polyprenyl-6-hydroxyphenol; 2-Polyprenyl-6-methoxyphenol; 3,4-Dihydroxy-5-polyprenylbenzoate; 3-Methoxy-4-hydroxy-5-polyprenylbenzoate; 2-Methyl-6-solanyl-1,4-benzoquinol; Geranyl-hydroxybenzoate; 3''-Hydroxy-geranylhydroquinone; Deoxyshikonin; Dihydroechinofuran; Dihydroshikonofuran; Demethylmenaquinol; 2-Methoxy-6-all-trans-polyprenyl-1,4-benzoquinol; 5-Methoxy-2-methyl-3-(all-trans-polyprenyl)benzene-1,4-diol; 2,3-Epoxymenaquinone; 6-Geranylgeranyl-2-methylbenzene-1,4-diol; 6-Geranylgeranyl-2,3-dimethylbenzene-1,4-diol; 3-[(1-Carboxyvinyl)oxy]benzoate; 6-Amino-6-deoxyfutalosine; Demethylphylloquinol; 3-Demethylubiquinol; 2-Carboxy-1,4-naphthoquinone

Modules complete in this genome:
Menaquinone biosynthesis, futalosine pathway (M00930)

Related pathways:
Oxidative phosphorylation; Phenylalanine, tyrosine and tryptophan biosynthesis; Terpenoid backbone biosynthesis
